Model Exported from COBRA Toolbox (WalhoutLab/eFPA): Tryptophan metabolism
Organism: an organism or community that the file does not name
31 reactions and 24 genes.

1. RC00685, EC 4.1.1.28
   H+ + L-Tryptophan -> CO2 + Tryptamine  (cytoplasm)
   Genes: bas-1 or hdl-1 or tdc-1

2. RC02173, EC 1.4.3.4
   H2O + O2 + Tryptamine -> Hydrogen peroxide + Ammonium + Indole-3-acetaldehyde  (cytoplasm)
   Genes: amx-2

3. RC02678, EC 1.2.1.3
   NAD+ + H2O + Indole-3-acetaldehyde -> 2 H+ + NADH + Indole-3-acetate  (cytoplasm)
   Genes: alh-2 or alh-4 or alh-11 or alh-12

4. DMN0040
   Tryptamine ->  (cytoplasm)
   Genes: NA

5. RC00678, EC 1.13.11.11
   O2 + L-Tryptophan -> L-Formylkynurenine  (cytoplasm)
   Genes: tdo-2

6. RC03936, EC 3.7.1.3
   H2O + L-Formylkynurenine -> H+ + L-Alanine + N-Formylanthranilate  (cytoplasm)
   Genes: kynu-1

7. RC00988, EC 3.5.1.9
   H2O + N-Formylanthranilate <-> H+ + Formate + Anthranilate  (cytoplasm)
   Genes: afmd-1

8. RC01816, EC 1.14.16.3
   H+ + O2 + Tetrahydrobiopterin + Anthranilate -> H2O + 6,7-Dihydrobiopterin + 3-Hydroxyanthranilate  (cytoplasm)
   Genes: unknown gene

9. RC02670, EC 1.11.1.6
   4 O2 + 2 3-Hydroxyanthranilate <-> 4 H+ + 2 Hydrogen peroxide + 2 Superoxide anion + Cinnavalininate  (cytoplasm)
   Genes: ctl-1 or ctl-2 or ctl-3

10. DMN0042
   Cinnavalininate ->  (cytoplasm)
   Genes: NA

11. RC02665, EC 1.13.11.6
   O2 + 3-Hydroxyanthranilate -> H+ + 2-Amino-3-carboxymuconate semialdehyde  (cytoplasm)
   Genes: haao-1

12. RC04293
   2-Amino-3-carboxymuconate semialdehyde -> H+ + H2O + Quinolinate  (cytoplasm)
   Genes: NA

13. DMN0043
   Quinolinate ->  (cytoplasm)
   Genes: NA

14. RC04323, EC 4.1.1.45
   H+ + 2-Amino-3-carboxymuconate semialdehyde -> CO2 + 2-Aminomuconate 6-semialdehyde  (cytoplasm)
   Genes: acsd-1

15. RC03889, EC 1.2.1.32
   NAD+ + H2O + 2-Aminomuconate 6-semialdehyde -> 2 H+ + NADH + 2-Aminomuconate  (cytoplasm)
   Genes: TBD

16. RC01938, EC 1.5.1.-
   H+ + H2O + NADPH + 2-Aminomuconate -> Ammonium + NADP+ + 2-Oxoadipate  (cytoplasm)
   Genes: unknown gene

17. RC01959, EC 3.5.1.9
   H2O + L-Formylkynurenine -> H+ + Formate + L-Kynurenine  (cytoplasm)
   Genes: afmd-1

18. RC01956, EC 2.6.1.7
   2-Oxoglutarate + L-Kynurenine <-> L-Glutamate + 4-(2-Aminophenyl)-2,4-dioxobutanoate  (cytoplasm)
   Genes: nkat-1

19. RC03445
   4-(2-Aminophenyl)-2,4-dioxobutanoate -> H2O + 4-Hydroxy-2-quinolinecarboxylic acid  (cytoplasm)
   Genes: NA

20. DMN0041
   4-Hydroxy-2-quinolinecarboxylic acid ->  (cytoplasm)
   Genes: NA

21. RC04171, EC 2.6.1.7
   2-Oxoglutarate + 3-Hydroxy-L-kynurenine <-> L-Glutamate + 4-(2-Amino-3-hydroxyphenyl)-2,4-dioxobutanoate  (cytoplasm)
   Genes: nkat-1

22. RC03954
   4-(2-Amino-3-hydroxyphenyl)-2,4-dioxobutanoate -> H+ + H2O + Xanthurenic acid  (cytoplasm)
   Genes: NA

23. RC00987, EC 3.7.1.3
   H2O + L-Kynurenine -> H+ + L-Alanine + Anthranilate  (cytoplasm)
   Genes: kynu-1

24. RC01960, EC 1.14.13.9
   H+ + O2 + NADPH + L-Kynurenine -> H2O + NADP+ + 3-Hydroxy-L-kynurenine  (cytoplasm)
   Genes: kmo-2 or kmo-1

25. RC02668, EC 3.7.1.3
   H2O + 3-Hydroxy-L-kynurenine -> L-Alanine + 3-Hydroxyanthranilate  (cytoplasm)
   Genes: kynu-1

26. RM02678, EC 1.2.1.3
   NAD+ + H2O + Indole-3-acetaldehyde -> NADH + 2 H+ + Indole-3-acetate  (mitochondrion)
   Genes: alh-1 or alh-2 or alh-4 or alh-9

27. RC01814, EC 1.14.16.4
   O2 + L-Tryptophan + Tetrahydrobiopterin -> H2O + 6,7-Dihydrobiopterin + 5-Hydroxy-L-tryptophan  (cytoplasm)
   Genes: tph-1

28. RC02701, EC 4.1.1.28
   H+ + 5-Hydroxy-L-tryptophan -> CO2 + Serotonin  (cytoplasm)
   Genes: bas-1

29. RC02908, EC 1.4.3.4
   H2O + O2 + Serotonin -> Hydrogen peroxide + Ammonium + 5-Hydroxyindoleacetaldehyde  (cytoplasm)
   Genes: amx-2

30. RC04903, EC 1.2.1.3
   NAD+ + H2O + 5-Hydroxyindoleacetaldehyde -> 2 H+ + NADH + 5-Hydroxyindoleacetate  (cytoplasm)
   Genes: alh-2 or alh-4 or alh-11 or alh-12

31. RC07213, EC 1.14.16.4
   O2 + L-Tryptophan + Tetrahydrobiopterin -> Tetrahydrobiopterin-4a-carbinolamine + 5-Hydroxy-L-tryptophan  (cytoplasm)
   Genes: tph-1